126385.6 (emmamglass/ProbioticsAndWomensHealth): Pentose and glucuronate interconversions
Organism: Providencia alcalifaciens
10 reactions and 9 genes.
The model file names no subsystems; reactions are grouped by the subsystem or pathway that their identifiers have in BiGG, VMH, KEGG or MetaCyc, so a group may be only a fragment of its pathway.
Gene identifiers with a prefix, such as pala:CO695_06735, appear to be sequence matches in KEGG and can belong to other species.

reaction | equation | compartment | EC | gene rule | PMID
ATP:3-dehydro-L-gulonate 6-phosphotransferase | 3-Dehydro-L-gulonate + ATP <-> 3-keto-L-gulonate-6-phosphate + ADP + H+ | cytosol | 2.7.1.53 | pala:CO695_06735 | -
3-dehydro-L-gulonate-6-phosphate carboxy-lyase | 3-keto-L-gulonate-6-phosphate + H+ -> CO2 + L-Xylulose 5-phosphate | cytosol | 4.1.1.85 | pala:CO695_04590 | -
ATP:L-xylulose 5-phosphotransferase | L-Lyxulose + ATP <-> L-Xylulose 5-phosphate + ADP + H+ | cytosol | 2.7.1.53 | pala:CO695_06735 | -
Ribulose Phosphate 3 Epimerase | L-ribulose-5-phosphate <-> L-Xylulose 5-phosphate | cytosol | 5.-.-.-, 5.1.3.1, 5.1.3.22 | pala:CO695_06740 | -
Ribitol:NAD+ 2-oxidoreductase | Ribitol + NAD <-> NADH + H+ + alpha-D-Ribulose | cytosol | 1.1.1.56 | pala:CO695_16205 | -
ATP:D-ribulose 5-phosphotransferase | alpha-D-Ribulose + ATP <-> D-Ribulose5-phosphate + ADP + H+ | cytosol | 2.7.1.16 | pala:CO695_16210 | -
2,3-cis-polyol(DPN) dehydrogenase (C3-5) | Xylitol + NAD <-> D-Lyxulose + NADH + H+ | cytosol | 1.1.1.9 | ypa:YPA_1997 | -
GALU | UTP + Glucose-1-phosphate <-> PPi + UDP-glucose | cytosol | 2.7.7.9 | pala:CO695_14140 | -
D-mannonate hydro-lyase | D-Mannonate -> H2O + 2-keto-3-deoxygluconate | cytosol | 4.2.1.8 | sgl:SG1838 | -
L-ribulose-5-phosphate 4-epimerase | L-ribulose-5-phosphate <-> D-Xylulose5-phosphate | cytosol | 5.1.3.4 | pala:CO695_06770 | -

Genes: pala:CO695_16210, pala:CO695_06735, pala:CO695_16205, pala:CO695_06740, ypa:YPA_1997, pala:CO695_04590, pala:CO695_14140, sgl:SG1838, pala:CO695_06770